P1_C1 (Mvgnu/glyclact): PEP-dependent transporter
Organism: an organism or community that the file does not name
3 reactions and 6 genes.
The model file names no subsystems; reactions are grouped by the subsystem or pathway that their identifiers have in BiGG, VMH, KEGG or MetaCyc, so a group may be only a fragment of its pathway.

1. CELLBpts_2
   Cellobiose [extracellular space] + 2 H+ [cytosol] + Phosphoenolpyruvate [cytosol] -> Cellobiose 6 phosphate C12H21O14P [cytosol] + Pyruvate [cytosol]
   Genes: PJILOCCA_03458 or PJILOCCA_03603 or PJILOCCA_04760

2. GLCADpts
   Alpha D-glucose [extracellular space] + Phosphoenolpyruvate [cytosol] -> Alpha-D-glucose 6 phosphate [cytosol] + Pyruvate [cytosol]
   Genes: PJILOCCA_03780

3. D-sorbitol transport via PEP:Pyr PTS (SBTpts)
   Phosphoenolpyruvate [cytosol] + D-Sorbitol [extracellular space] -> Pyruvate [cytosol] + D-Sorbitol 6-phosphate [cytosol]
   Genes: PJILOCCA_02280 or PJILOCCA_04290